Lysine Metabolism in Mycobacterium tuberculosis H37Rv
Subsystem of iNJ661m_SBML_xml (wbryant/incognito), a genome-scale metabolic model of Mycobacterium tuberculosis H37Rv. It holds 7 reactions and 7 genes.

- L-Aspartate-4-semialdehyde + Pyruvate → 2-3-Dihydrodipicolinate + 2 H2O + H in the cytoplasm. dihydrodipicolinate synthase, encoded by dapA [Rv2753c].
- 2-3-Dihydrodipicolinate + H + Nicotinamide-adenine-dinucleotide-phosphate-reduced → Nicotinamide-adenine-dinucleotide-phosphate + 2-3-4-5-Tetrahydrodipicolinate in the cytoplasm. dihydrodipicolinate reductase NADPH (EC 1.3.1.26), encoded by dapB [Rv2773c].
- H2O + Succinyl-CoA + 2-3-4-5-Tetrahydrodipicolinate → Coenzyme-A + N-Succinyl-2-L-amino-6-oxoheptanedioate in the cytoplasm. tetrahydrodipicolinate succinylase (EC 2.3.1.117), encoded by dapD [Rv1201c].
- 2-Oxoglutarate + N-Succinyl-LL-2-6-diaminoheptanedioate ⇌ L-Glutamate + N-Succinyl-2-L-amino-6-oxoheptanedioate in the cytoplasm. succinyldiaminopimelate transaminase (EC 2.6.1.17), encoded by dapC [Rv0858c].
- H2O + N-Succinyl-LL-2-6-diaminoheptanedioate → LL-2-6-Diaminoheptanedioate + Succinate in the cytoplasm. succinyl diaminopimelate desuccinylase (EC 3.5.1.18), encoded by dapE [Rv1202].
- LL-2-6-Diaminoheptanedioate ⇌ meso-2-6-Diaminoheptanedioate in the cytoplasm. diaminopimelate epimerase (EC 5.1.1.7), encoded by dapF [Rv2726c].
- meso-2-6-Diaminoheptanedioate + H → CO2 + L-Lysine in the cytoplasm. diaminopimelate decarboxylase (EC 4.1.1.20), encoded by lysA [Rv1293].

Genes: lysA, dapF, dapB, dapA, dapE, dapC, dapD